Path2Models BMID000000142695: Isoquinoline alkaloid biosynthesis
Organism: Ruminococcus champanellensis (strain DSM 18848 / JCM 17042 / 18P13)
2 reactions and 1 gene.
The model assigns no subsystems; reactions are grouped by the KEGG pathway of their KEGG reaction, so a group may be only a fragment of its pathway. Arrows are two-way because the pipeline did not curate directions.

- 2-oxoglutarate + L-tyrosine zwitterion <=> 3-(4-hydroxyphenyl)pyruvate + L-glutamate in the intracellular. L-tyrosine:2-oxoglutarate aminotransferase (EC 2.6.1.1, 2.6.1.5, 2.6.1.57, 2.6.1.9), encoded by RUM_RS09560.
- H(+) + H2O + dioxygen + L-tyrosine zwitterion <=> H(+) + NH4(+) + 3-(4-hydroxyphenyl)pyruvate + hydrogen peroxide in the intracellular. L-Tyrosine:oxygen oxidoreductase (deaminating) (EC 1.4.3.2), encoded by RUM_RS09560.